One subsystem of 999415.3 (emmamglass/ProbioticsAndWomensHealth), a genome-scale metabolic model of Eggerthia catenaformis OT 569 = DSM 20559: 12 reactions and 6 genes.
The model file names no subsystems; reactions are grouped by the subsystem or pathway that their identifiers have in BiGG, VMH, KEGG or MetaCyc, so a group may be only a fragment of its pathway.
The model names genes by KEGG entries, such as abae:CL176_07285. These are probably homologs, not this organism's own genes.

1. Pyridoxine:oxygen oxidoreductase (deaminating), EC 1.1.3.12, 1.4.3.5
   Pyridoxol + O2 => Pyridoxal + H2O2  (cytosol)
   Genes: abae:CL176_07285

2. Rxnbwi-11.D, EC 2.7.1.35
   ATP + Pyridoxal <=> ADP + Pyridoxal phosphate + H+  (cytosol)
   Genes: ebm:SG0102_01920

3. PYRIDOXINE-4-DEHYDROGENASE-RXN, EC 1.1.1.65
   NADP + Pyridoxol <=> NADPH + H+ + Pyridoxal  (cytosol)
   Genes: lbt:AYR52_10880

4. Pyridoxamine:oxygen oxidoreductase (deaminating), EC 1.4.3.5
   PM + H2O + O2 => NH3 + H2O2 + Pyridoxal  (cytosol)
   Genes: abae:CL176_07285

5. 2.7.1.35 (Plastidal), EC 2.7.1.-
   ATP + Pyridoxol <=> ADP + H+ + Pyridoxine phosphate  (cytosol)
   Genes: ebm:SG0102_01920

6. 1.4.3.5 (Plastidal)
   O2 + Pyridoxine phosphate => Pyridoxal phosphate + H2O2  (cytosol)
   Genes: abae:CL176_07285

7. 2.7.1.35 (Plastidal)
   ATP + PM <=> ADP + H+ + Pyridoxamine phosphate  (cytosol)
   Genes: ebm:SG0102_01920

8. 1.4.3.5 (Plastidal)
   Pyridoxamine phosphate + H2O + O2 => NH3 + Pyridoxal phosphate + H2O2  (cytosol)
   Genes: abae:CL176_07285

9. O-Phospho-4-hydroxy-L-threonine:2-oxoglutarate aminotransferase, EC 2.6.1.52
   4-(Phosphonooxy)-threonine + 2-Oxoglutarate <=> 2-Oxo-3-hydroxy-4-phosphobutanoate + L-Glutamate  (cytosol)
   Genes: ebm:SG0102_02930

10. O-Phospho-4-hydroxy-L-threonine phospho-lyase (adding water), EC 4.2.3.1
   H2O + 4-(Phosphonooxy)-threonine => 4-Hydroxy-L-threonine + Phosphate  (cytosol)
   Genes: ebm:SG0102_26420

11. NAD-dependent threonine 4-phosphate dehydrogenase, EC 1.1.1.262
   NAD + 4-(Phosphonooxy)-threonine <=> 2-Amino-3-oxo-4-phosphonooxybutyrate + NADH + H+  (cytosol)
   Genes: rhj:HZY79_12550

12. rxn05116
   H+ + 2-Amino-3-oxo-4-phosphonooxybutyrate => 3-Amino-2-oxopropyl phosphate + CO2  (cytosol)
   Genes: rhj:HZY79_12550

Genes: abae:CL176_07285, ebm:SG0102_01920, ebm:SG0102_02930, ebm:SG0102_26420, lbt:AYR52_10880, rhj:HZY79_12550

Subsystem: Vitamin B6 metabolism